# Biosynthesis of nucleotide sugars - Stenotrophomonas acidaminiphila
KEGG pathway sacz01250
Organism: Stenotrophomonas acidaminiphila (Prokaryotes > Bacteria > other Gammaproteobacteria > Stenotrophomonas)
Derived from the reference map by orthology, which does not show that the pathway is active here.
Class: Pathway map

[UDP-MurNAc biosynthesis, Fru-6P => UDP-MurNAc (module M00995, complete in this genome)]
Step 1: D-Fructose 6-phosphate => D-Glucosamine 6-phosphate. L-Glutamine + D-Fructose 6-phosphate <=> L-Glutamate + D-Glucosamine 6-phosphate (R00768, EC 2.6.1.16). Catalysed by glutamine---fructose-6-phosphate transaminase (isomerizing): glmS (AOT14_03300), AOT14_07230.
Step 2: D-Glucosamine 6-phosphate => alpha-D-Glucosamine 1-phosphate. alpha-D-Glucosamine 1-phosphate <=> D-Glucosamine 6-phosphate (R02060, EC 5.4.2.10). Catalysed by phosphoglucosamine mutase: glmM (AOT14_14970).
Step 3: alpha-D-Glucosamine 1-phosphate => N-Acetyl-alpha-D-glucosamine 1-phosphate. Acetyl-CoA + alpha-D-Glucosamine 1-phosphate <=> CoA + N-Acetyl-alpha-D-glucosamine 1-phosphate (R05332, EC 2.3.1.157). Catalysed by bifunctional UDP-N-acetylglucosamine pyrophosphorylase / glucosamine-1-phosphate N-acetyltransferase: glmU (AOT14_03160).
Step 4: N-Acetyl-alpha-D-glucosamine 1-phosphate => UDP-N-acetyl-alpha-D-glucosamine. UTP + N-Acetyl-alpha-D-glucosamine 1-phosphate <=> Diphosphate + UDP-N-acetyl-alpha-D-glucosamine (R00416, EC 2.7.7.23). Catalysed by bifunctional UDP-N-acetylglucosamine pyrophosphorylase / glucosamine-1-phosphate N-acetyltransferase: glmU.
Step 5: UDP-N-acetyl-alpha-D-glucosamine => UDP-N-acetyl-3-(1-carboxyvinyl)-D-glucosamine. Phosphoenolpyruvate + UDP-N-acetyl-alpha-D-glucosamine <=> UDP-N-acetyl-3-(1-carboxyvinyl)-D-glucosamine + Orthophosphate (R00660, EC 2.5.1.7). Catalysed by UDP-N-acetylglucosamine 1-carboxyvinyltransferase: murA (AOT14_10710).
Step 6: UDP-N-acetyl-3-(1-carboxyvinyl)-D-glucosamine => UDP-N-acetylmuramate. UDP-N-acetylmuramate + NAD+ <=> UDP-N-acetyl-3-(1-carboxyvinyl)-D-glucosamine + NADH + H+ (R03191, EC 1.3.1.98). Catalysed by UDP-N-acetylmuramate dehydrogenase: murB (AOT14_20990). Alternatively: UDP-N-acetylmuramate + NADP+ <=> UDP-N-acetyl-3-(1-carboxyvinyl)-D-glucosamine + NADPH + H+ (R03192, EC 1.3.1.98). Catalysed by UDP-N-acetylmuramate dehydrogenase: murB.

[CMP-KDO biosynthesis, ribulose-5P => CMP-KDO (module M00063, complete in this genome)]
Step 1: D-Ribulose 5-phosphate => D-Arabinose 5-phosphate. D-Arabinose 5-phosphate <=> D-Ribulose 5-phosphate (R01530, EC 5.3.1.13). Catalysed by arabinose-5-phosphate isomerase: kdsD (AOT14_10690).
Step 2: D-Arabinose 5-phosphate => 3-Deoxy-D-manno-octulosonate 8-phosphate. 3-Deoxy-D-manno-octulosonate 8-phosphate + Orthophosphate <=> Phosphoenolpyruvate + D-Arabinose 5-phosphate + H2O (R03254, EC 2.5.1.55). Catalysed by 2-dehydro-3-deoxyphosphooctonate aldolase (KDO 8-P synthase): kdsA (AOT14_14570).
Step 3: 3-Deoxy-D-manno-octulosonate 8-phosphate => 3-Deoxy-D-manno-octulosonate. 3-Deoxy-D-manno-octulosonate 8-phosphate + H2O <=> 3-Deoxy-D-manno-octulosonate + Orthophosphate (R03350, EC 3.1.3.45). Catalysed by 3-deoxy-D-manno-octulosonate 8-phosphate phosphatase (KDO 8-P phosphatase): kdsC (AOT14_10680).
Step 4: 3-Deoxy-D-manno-octulosonate => CMP-3-deoxy-D-manno-octulosonate. CTP + 3-Deoxy-D-manno-octulosonate <=> Diphosphate + CMP-3-deoxy-D-manno-octulosonate (R03351, EC 2.7.7.38). Catalysed by 3-deoxy-manno-octulosonate cytidylyltransferase (CMP-KDO synthetase): kdsB (AOT14_15320).

[dTDP-L-Rha biosynthesis, Glc-1P => dTDP-L-Rha (module M00793, complete in this genome)]
Step 1: D-Glucose 1-phosphate => dTDP-glucose. dTTP + D-Glucose 1-phosphate <=> Diphosphate + dTDP-glucose (R02328, EC 2.7.7.24). Catalysed by glucose-1-phosphate thymidylyltransferase: rmlA (AOT14_06380).
Step 2: dTDP-glucose => dTDP-4-oxo-6-deoxy-D-glucose. dTDP-glucose <=> dTDP-4-oxo-6-deoxy-D-glucose + H2O (R06513, EC 4.2.1.46). Catalysed by dTDP-glucose 4,6-dehydratase: rfbB (AOT14_06370).
Step 3: dTDP-4-oxo-6-deoxy-D-glucose <=> dTDP-4-dehydro-beta-L-rhamnose (R06514, EC 5.1.3.13). Catalysed by dTDP-4-dehydrorhamnose 3,5-epimerase: rmlC (AOT14_06390).
Step 4: dTDP-4-dehydro-beta-L-rhamnose => dTDP-L-rhamnose. dTDP-L-rhamnose + NADP+ <=> dTDP-4-dehydro-beta-L-rhamnose + NADPH + H+ (R02777, EC 1.1.1.133). Catalysed by dTDP-4-dehydrorhamnose reductase: rfbD (AOT14_06400).

[UDP-MurNAc biosynthesis, anhMurNAc => UDP-MurNAc (module M00996, complete in this genome)]
Step 1: 1,6-Anhydro-N-acetyl-beta-muramate => N-Acetylmuramic acid 6-phosphate. ATP + 1,6-Anhydro-N-acetyl-beta-muramate + H2O <=> ADP + N-Acetylmuramic acid 6-phosphate (R12755, EC 2.7.1.170). Catalysed by anhydro-N-acetylmuramic acid kinase: anmK (AOT14_05760).
Step 2: N-Acetylmuramic acid 6-phosphate => N-Acetylmuramate. N-Acetylmuramic acid 6-phosphate + H2O <=> N-Acetylmuramate + Orthophosphate (R11785, EC 3.1.3.105). Catalysed by N-acetyl-D-muramate 6-phosphate phosphatase: AOT14_15840.
Step 3: N-Acetylmuramate => N-Acetylmuramic acid alpha-1-phosphate. N-Acetylmuramate + ATP <=> N-Acetylmuramic acid alpha-1-phosphate + ADP (R11024, EC 2.7.1.221). Catalysed by N-acetylmuramate 1-kinase: AOT14_27310.
Step 4: N-Acetylmuramic acid alpha-1-phosphate => UDP-N-acetylmuramate. N-Acetylmuramic acid alpha-1-phosphate + UTP <=> UDP-N-acetylmuramate + Diphosphate (R11025, EC 2.7.7.99). Catalysed by N-acetyl-alpha-D-muramate 1-phosphate uridylyltransferase: AOT14_27320.

[UDP-Glc biosynthesis, Glc => UDP-Glc (module M00549, complete in this genome)]
Step 1: alpha-D-Glucose => alpha-D-Glucose 6-phosphate. ATP + alpha-D-Glucose <=> ADP + alpha-D-Glucose 6-phosphate (R01786, EC 2.7.1.2). Catalysed by glucokinase: AOT14_07160, AOT14_07200, glk (AOT14_16490), AOT14_19100.
Step 2: alpha-D-Glucose 6-phosphate => D-Glucose 1-phosphate. D-Glucose 1-phosphate <=> alpha-D-Glucose 6-phosphate (R00959, EC 5.4.2.2). Catalysed by phosphomannomutase / phosphoglucomutase: algC (AOT14_05640), manB (AOT14_06420).
Step 3: D-Glucose 1-phosphate => UDP-glucose. UTP + D-Glucose 1-phosphate <=> Diphosphate + UDP-glucose (R00289, EC 2.7.7.9). Catalysed by UTP--glucose-1-phosphate uridylyltransferase: galU (AOT14_21770).

[GDP-Man biosynthesis, Fru-6P => GDP-Man (module M01000, complete in this genome)]
Step 1: D-Fructose 6-phosphate <=> D-Mannose 6-phosphate. D-Mannose 6-phosphate <=> D-Fructose 6-phosphate (R00772, EC 5.3.1.8). Catalysed by mannose-1-phosphate guanylyltransferase / mannose-6-phosphate isomerase: manA (AOT14_06410).
Step 2: D-Mannose 6-phosphate <=> D-Mannose 1-phosphate (R01818, EC 5.4.2.8). Catalysed by phosphomannomutase / phosphoglucomutase: algC, manB.
Step 3: D-Mannose 1-phosphate => GDP-mannose. GTP + D-Mannose 1-phosphate <=> Diphosphate + GDP-mannose (R00885, EC 2.7.7.13). Catalysed by mannose-1-phosphate guanylyltransferase / mannose-6-phosphate isomerase: manA.

[UDP-GlcA/GalA biosynthesis, UDP-Glc => UDP-GlcA => UDP-GalA (module M00999, complete in this genome)]
Step 1: UDP-glucose => UDP-glucuronate. UDP-glucose + H2O + 2 NAD+ <=> UDP-glucuronate + 2 NADH + 2 H+ (R00286, EC 1.1.1.22). Catalysed by UDPglucose 6-dehydrogenase: AOT14_23110.
Step 2: UDP-glucuronate <=> UDP-D-galacturonate (R01385, EC 5.1.3.6). Catalysed by UDP-glucuronate 4-epimerase: AOT14_36140.

[UDP-GalNAcA biosynthesis, UDP-GlcNAc => UDP-GalNAcA (module M01036, partly present)]
Step 1: UDP-N-acetyl-alpha-D-glucosamine => UDP-N-acetyl-2-amino-2-deoxy-D-glucuronate. UDP-N-acetyl-alpha-D-glucosamine + 2 NAD+ + H2O <=> UDP-N-acetyl-2-amino-2-deoxy-D-glucuronate + 2 NADH + 2 H+ (R00421, EC 1.1.1.136). Catalysed by UDP-N-acetyl-D-glucosamine/UDP-N-acetyl-D-galactosamine dehydrogenase: wbpO (AOT14_14410).
Step 2: UDP-N-acetyl-2-amino-2-deoxy-D-glucuronate <=> UDP-N-acetyl-D-galactosaminuronic acid. Reaction R08706. No gene is listed for this step.
Step 3: From the substrate of step 1: UDP-N-acetyl-alpha-D-glucosamine <=> UDP-N-acetyl-D-galactosamine. Reaction R00418. No gene is listed for this step.
Step 4: UDP-N-acetyl-D-galactosamine => UDP-N-acetyl-D-galactosaminuronic acid. UDP-N-acetyl-D-galactosamine + 2 NAD+ + H2O <=> UDP-N-acetyl-D-galactosaminuronic acid + 2 NADH + 2 H+ (R06894, EC 1.1.1.-). Catalysed by UDP-N-acetyl-D-glucosamine/UDP-N-acetyl-D-galactosamine dehydrogenase: wbpO.

[Further reactions]
  dTDP-4-oxo-6-deoxy-D-glucose => dTDP-4-amino-4,6-dideoxy-D-galactose. dTDP-4-amino-4,6-dideoxy-D-galactose + 2-Oxoglutarate <=> dTDP-4-oxo-6-deoxy-D-glucose + L-Glutamate (R04438, EC 2.6.1.59). Catalysed by dTDP-4-amino-4,6-dideoxygalactose transaminase: vioA_1 (AOT14_06260).
  UDP-glucuronate => UDP-D-xylose. UDP-glucuronate <=> UDP-D-xylose + CO2 (R01384, EC 4.1.1.35). Catalysed by UDP-glucuronate decarboxylase: AOT14_01610.
  N-Acetyl-D-glucosamine => N-Acetyl-D-glucosamine 6-phosphate. ATP + N-Acetyl-D-glucosamine <=> ADP + N-Acetyl-D-glucosamine 6-phosphate (R01201, EC 2.7.1.59). Catalysed by N-acetylglucosamine kinase: AOT14_12520.
  UDP-glucose <=> UDP-alpha-D-galactose (R00291, EC 5.1.3.2). Catalysed by UDP-glucose 4-epimerase: galE (AOT14_27480).
  alpha-D-Glucose 6-phosphate <=> D-Fructose 6-phosphate (R13199, EC 5.3.1.9). Catalysed by glucose-6-phosphate isomerase: pgi (AOT14_22410).
  N-Acetyl-D-glucosamine => N-Acetyl-alpha-D-glucosamine 1-phosphate. N-Acetyl-D-glucosamine + ATP <=> N-Acetyl-alpha-D-glucosamine 1-phosphate + ADP (R08968, EC 2.7.1.162, 2.7.1.-). Catalysed by N-acetylmuramate 1-kinase: AOT14_27310.
  D-Fructose => D-Fructose 6-phosphate. ATP + D-Fructose <=> ADP + D-Fructose 6-phosphate (R00760, EC 2.7.1.4). Catalysed by fructokinase: scrK (AOT14_01290).

[Modules complete in this genome]
  CMP-KDO biosynthesis, ribulose-5P => CMP-KDO (M00063)
  UDP-Glc biosynthesis, Glc => UDP-Glc (M00549)
  dTDP-L-Rha biosynthesis, Glc-1P => dTDP-L-Rha (M00793)
  UDP-GlcNAc biosynthesis, prokaryotes, Fru-6P => UDP-GlcNAc (M00909)
  UDP-MurNAc biosynthesis, Fru-6P => UDP-MurNAc (M00995)
  UDP-GlcA/GalA biosynthesis, UDP-Glc => UDP-GlcA => UDP-GalA (M00999)
  UDP-MurNAc biosynthesis, anhMurNAc => UDP-MurNAc (M00996)
  GDP-Man biosynthesis, Fru-6P => GDP-Man (M01000)
